One subsystem of Path2Models BMID000000140364, a genome-scale metabolic model of Actinobacillus succinogenes (strain ATCC 55618 / 130Z): 19 reactions and 40 genes.
The model assigns no subsystems; reactions are grouped by the KEGG pathway of their KEGG reaction, so a group may be only a fragment of its pathway. Arrows are two-way because the pipeline did not curate directions.

1. D-fructose-1,6-bisphosphate D-glyceraldehyde-3-phosphate-lyase (glycerone-phosphate-forming), EC 4.1.2.13
   D-fructofuranose 1,6-bisphosphate(4-) <-> D-glyceraldehyde 3-phosphate + glycerone phosphate  (intracellular)
   Genes: Asuc_0536 or MetaCyc_GHDX_133_MONOMER or MetaCyc_GHDX_558_MONOMER
   KEGG R01068, R01070

2. D-glyceraldehyde-3-phosphate:NAD+ oxidoreductase (phosphorylating), EC 1.2.1.12, 1.2.1.13, 1.2.1.59
   H(+) + NADH(2-) + 3-phosphonato-D-glyceroyl phosphate(4-) <-> D-glyceraldehyde 3-phosphate + NAD(+) + phosphate  (intracellular)
   Genes: Asuc_1027 or MetaCyc_GHDX_1072_MONOMER
   KEGG R01061

3. D-glyceraldehyde-3-phosphate aldose-ketose-isomerase, EC 5.3.1.1
   glycerone phosphate <-> D-glyceraldehyde 3-phosphate  (intracellular)
   Genes: Asuc_0677 or Asuc_1575 or Asuc_1601 or MetaCyc_GHDX_1645_MONOMER or MetaCyc_GHDX_705_MONOMER or MetaCyc_GHDX_1671_MONOMER
   KEGG R01015

4. Sedoheptulose-7-phosphate:D-glyceraldehyde-3-phosphate glycolaldehyde transferase, EC 2.2.1.1
   sedoheptulose 7-phosphate(2-) + D-glyceraldehyde 3-phosphate <-> D-xylulose 5-phosphate(2-) + D-ribose 5-phosphate  (intracellular)
   Genes: Asuc_0170 or Asuc_0171 or Asuc_0265 or MetaCyc_GHDX_277_MONOMER
   KEGG R01641

5. D-ribose-5-phosphate aldose-ketose-isomerase, EC 5.3.1.20, 5.3.1.6
   D-ribulose 5-phosphate(2-) <-> D-ribose 5-phosphate  (intracellular)
   Genes: Asuc_1580 or Asuc_1597 or Asuc_1870 or MetaCyc_GHDX_1650_MONOMER or MetaCyc_GHDX_1667_MONOMER or MetaCyc_GHDX_1950_MONOMER
   KEGG R01056

6. D-Ribulose-5-phosphate 3-epimerase, EC 5.1.3.1
   D-xylulose 5-phosphate(2-) <-> D-ribulose 5-phosphate(2-)  (intracellular)
   Genes: Asuc_0218 or MetaCyc_GHDX_230_MONOMER
   KEGG R01529

7. D-Fructose 6-phosphate:D-glyceraldehyde-3-phosphate glycolaldehyde transferase, EC 2.2.1.1
   D-xylulose 5-phosphate(2-) + D-erythrose 4-phosphate(2-) <-> D-glyceraldehyde 3-phosphate + beta-D-fructofuranose 6-phosphate(2-)  (intracellular)
   Genes: Asuc_0170 or Asuc_0171 or Asuc_0265 or MetaCyc_GHDX_277_MONOMER
   KEGG R01067, R01830

8. D-glyceraldehyde-3-phosphate:NADP+ oxidoreductase (phosphorylating), EC 1.2.1.13, 1.2.1.59
   H(+) + 3-phosphonato-D-glyceroyl phosphate(4-) + NADPH <-> NADP(+) + D-glyceraldehyde 3-phosphate + phosphate  (intracellular)
   Genes: Asuc_1027
   KEGG R01063

9. (S)-Malate:NADP+ oxidoreductase(oxaloacetate-decarboxylating), EC 1.1.1.38, 1.1.1.39, 1.1.1.40, 4.1.1.3
   CO(2) + pyruvate + NADPH <-> NADP(+) + (S)-malate  (intracellular)
   Genes: Asuc_0669 or MetaCyc_GHDX_1682_MONOMER or MetaCyc_GHDX_697_MONOMER
   KEGG R00216

10. (S)-malate:NAD+ oxidoreductase, EC 1.1.1.299, 1.1.1.37, 1.1.1.38
   H(+) + NADH(2-) + oxaloacetate <-> NAD(+) + (S)-malate  (intracellular)
   Genes: Asuc_1612 or MetaCyc_GHDX_933_MONOMER
   KEGG R00342

11. (S)-malate:NAD+ oxidoreductase (decarboxylating), EC 1.1.1.38, 1.1.1.39, 1.1.1.40, 4.1.1.3
   NAD(+) + (S)-malate <-> NADH(2-) + CO(2) + pyruvate  (intracellular)
   Genes: Asuc_0669 or MetaCyc_GHDX_1682_MONOMER
   KEGG R00214

12. ATP:oxaloacetate carboxy-lyase (transphosphorylating;phosphoenolpyruvate-forming), EC 4.1.1.49
   CO(2) + ADP + phosphoenolpyruvate <-> ATP + oxaloacetate  (intracellular)
   Genes: Asuc_0221 or MetaCyc_GHDX_233_MONOMER
   KEGG R00341

13. L-Aspartate:2-oxoglutarate aminotransferase, EC 2.6.1.1
   oxaloacetate + L-glutamate <-> 2-oxoglutarate + L-aspartate(1-)  (intracellular)
   Genes: Asuc_1574 or Asuc_0783 or MetaCyc_GHDX_1644_MONOMER
   KEGG R00355

14. L-Alanine:2-oxoglutarate aminotransferase, EC 2.6.1.2
   pyruvate + L-glutamate <-> 2-oxoglutarate + L-alanine zwitterion  (intracellular)
   Genes: Asuc_0783 or Asuc_1574
   KEGG R00258

15. phosphate:oxaloacetate carboxy-lyase (adding phosphate;phosphoenolpyruvate-forming), EC 4.1.1.31
   H(+) + oxaloacetate + phosphate <-> CO(2) + H2O + phosphoenolpyruvate  (intracellular)
   Genes: Asuc_0221
   KEGG R00345

16. (S)-malate:NADP+ oxidoreductase, EC 1.1.1.299, 1.1.1.82
   H(+) + oxaloacetate + NADPH <-> NADP(+) + (S)-malate  (intracellular)
   Genes: Asuc_1612 or MetaCyc_GHDX_1682_MONOMER
   KEGG R00343

17. D-Fructose-1,6-bisphosphate 1-phosphohydrolase, EC 3.1.3.11
   H2O + D-fructofuranose 1,6-bisphosphate(4-) <-> beta-D-fructofuranose 6-phosphate(2-) + phosphate  (intracellular)
   Genes: Asuc_0394 or Asuc_1073 or Asuc_0687 or MetaCyc_GHDX_412_MONOMER or MetaCyc_GHDX_1126_MONOMER
   KEGG R00762, R04780

18. Sedoheptulose 1,7-bisphosphate D-glyceraldehyde-3-phosphate-lyase, EC 4.1.2.-, 4.1.2.13
   D-erythrose 4-phosphate(2-) + glycerone phosphate <-> sedoheptulose 1,7-bisphosphate(4-)  (intracellular)
   Genes: Asuc_0536
   KEGG R01829

19. ATP:3-phospho-D-glycerate 1-phosphotransferase, EC 2.7.2.3
   3-phosphonato-D-glyceroyl phosphate(4-) + ADP <-> 3-phospho-D-glycerate + ATP  (intracellular)
   Genes: Asuc_0535 or MetaCyc_GHDX_557_MONOMER
   KEGG R01512

Subsystem: Carbon fixation in photosynthetic organisms